One subsystem of Model Exported from COBRA Toolbox (hongzhonglu/yeast_GEM_multi_omics_analysis), a genome-scale metabolic model of Saccharomyces cerevisiae S288C: 40 reactions.

reaction | equation | compartment | EC | gene rule | PMID
ceramide-2' (sphinganine:n-C24:0OH) transport | ceramide-2' (C24) (s_0487) <-> ceramide-2' (C24) (s_0488) | cytoplasm | - | - | -
ceramide-2' (sphinganine:n-C26:0OH) transport | ceramide-2' (C26) (s_0490) <-> ceramide-2' (C26) (s_0491) | cytoplasm | - | - | -
ceramide-3 (Phytosphingosine:n-C24:0OH) transport | ceramide-3 (C24) (s_0493) <-> ceramide-3 (C24) (s_0494) | cytoplasm | - | - | -
ceramide-3 (Phytosphingosine:n-C26:0OH) transport | ceramide-3 (C26) (s_0496) <-> ceramide-3 (C26) (s_0497) | cytoplasm | - | - | -
ceramide transport | ceramide-1 (C24) (s_0476) <-> ceramide-1 (C24) (s_0475) | cytoplasm | - | - | -
ceramide transport | ceramide-2 (C24) (s_0482) <-> ceramide-2 (C24) (s_0481) | cytoplasm | - | - | -
ceramide transport | ceramide-4 (C24) (s_0500) <-> ceramide-4 (C24) (s_0499) | cytoplasm | - | - | -
ceramide transport | ceramide-1 (C26) (s_0479) <-> ceramide-1 (C26) (s_0478) | cytoplasm | - | - | -
ceramide transport | ceramide-2 (C26) (s_0485) <-> ceramide-2 (C26) (s_0484) | cytoplasm | - | - | -
ceramide transport | ceramide-4 (C26) (s_0503) <-> ceramide-4 (C26) (s_0502) | cytoplasm | - | - | -
IPC transport | inositol-P-ceramide A (C24) (s_0895) <-> inositol-P-ceramide A (C24) (s_0894) | cytoplasm | - | - | -
IPC transport | inositol-P-ceramide B (C24) (s_0901) <-> inositol-P-ceramide B (C24) (s_0900) | cytoplasm | - | - | -
IPC transport | inositol-P-ceramide B' (C24) (s_0907) <-> inositol-P-ceramide B' (C24) (s_0906) | cytoplasm | - | - | -
IPC transport | inositol-P-ceramide C (C24) (s_0913) <-> inositol-P-ceramide C (C24) (s_0912) | cytoplasm | - | - | -
IPC transport | inositol-P-ceramide D (C24) (s_0919) <-> inositol-P-ceramide D (C24) (s_0918) | cytoplasm | - | - | -
IPC transport | inositol-P-ceramide A (C26) (s_0898) <-> inositol-P-ceramide A (C26) (s_0897) | cytoplasm | - | - | -
IPC transport | inositol-P-ceramide B (C26) (s_0904) <-> inositol-P-ceramide B (C26) (s_0903) | cytoplasm | - | - | -
IPC transport | inositol-P-ceramide B' (C26) (s_0910) <-> inositol-P-ceramide B' (C26) (s_0909) | cytoplasm | - | - | -
IPC transport | inositol-P-ceramide C (C26) (s_0916) <-> inositol-P-ceramide C (C26) (s_0915) | cytoplasm | - | - | -
IPC transport | inositol-P-ceramide D (C26) (s_0922) <-> inositol-P-ceramide D (C26) (s_0921) | cytoplasm | - | - | -
M(IP)2C transport | inositol phosphomannosylinositol phosphoceramide A (C24) (s_0862) <-> inositol phosphomannosylinositol phosphoceramide A (C24) (s_0861) | cytoplasm | - | - | -
M(IP)2C transport | inositol phosphomannosylinositol phosphoceramide B (C24) (s_0868) <-> inositol phosphomannosylinositol phosphoceramide B (C24) (s_0867) | cytoplasm | - | - | -
M(IP)2C transport | inositol phosphomannosylinositol phosphoceramide B' (C24) (s_0874) <-> inositol phosphomannosylinositol phosphoceramide B' (C24) (s_0873) | cytoplasm | - | - | -
M(IP)2C transport | inositol phosphomannosylinositol phosphoceramide C (C24) (s_0880) <-> inositol phosphomannosylinositol phosphoceramide C (C24) (s_0879) | cytoplasm | - | - | -
M(IP)2C transport | inositol phosphomannosylinositol phosphoceramide D (C24) (s_0886) <-> inositol phosphomannosylinositol phosphoceramide D (C24) (s_0885) | cytoplasm | - | - | -
M(IP)2C transport | inositol phosphomannosylinositol phosphoceramide A (C26) (s_0865) <-> inositol phosphomannosylinositol phosphoceramide A (C26) (s_0864) | cytoplasm | - | - | -
M(IP)2C transport | inositol phosphomannosylinositol phosphoceramide B (C26) (s_0871) <-> inositol phosphomannosylinositol phosphoceramide B (C26) (s_0870) | cytoplasm | - | - | -
M(IP)2C transport | inositol phosphomannosylinositol phosphoceramide B' (C26) (s_0877) <-> inositol phosphomannosylinositol phosphoceramide B' (C26) (s_0876) | cytoplasm | - | - | -
M(IP)2C transport | inositol phosphomannosylinositol phosphoceramide C (C26) (s_0883) <-> inositol phosphomannosylinositol phosphoceramide C (C26) (s_0882) | cytoplasm | - | - | -
M(IP)2C transport | inositol phosphomannosylinositol phosphoceramide D (C26) (s_0889) <-> inositol phosphomannosylinositol phosphoceramide D (C26) (s_0888) | cytoplasm | - | - | -
MIPC transport | mannosylinositol phosphorylceramide A (C24) (s_1117) <-> mannosylinositol phosphorylceramide A (C24) (s_1116) | cytoplasm | - | - | -
MIPC transport | mannosylinositol phosphorylceramide B (C24) (s_1123) <-> mannosylinositol phosphorylceramide B (C24) (s_1122) | cytoplasm | - | - | -
MIPC transport | mannosylinositol phosphorylceramide B' (C24) (s_1129) <-> mannosylinositol phosphorylceramide B' (C24) (s_1128) | cytoplasm | - | - | -
MIPC transport | mannosylinositol phosphorylceramide C (C24) (s_1135) <-> mannosylinositol phosphorylceramide C (C24) (s_1134) | cytoplasm | - | - | -
MIPC transport | mannosylinositol phosphorylceramide D (C24) (s_1141) <-> mannosylinositol phosphorylceramide D (C24) (s_1140) | cytoplasm | - | - | -
MIPC transport | mannosylinositol phosphorylceramide A (C26) (s_1120) <-> mannosylinositol phosphorylceramide A (C26) (s_1119) | cytoplasm | - | - | -
MIPC transport | mannosylinositol phosphorylceramide B (C26) (s_1126) <-> mannosylinositol phosphorylceramide B (C26) (s_1125) | cytoplasm | - | - | -
MIPC transport | mannosylinositol phosphorylceramide B' (C26) (s_1132) <-> mannosylinositol phosphorylceramide B' (C26) (s_1131) | cytoplasm | - | - | -
MIPC transport | mannosylinositol phosphorylceramide C (C26) (s_1138) <-> mannosylinositol phosphorylceramide C (C26) (s_1137) | cytoplasm | - | - | -
MIPC transport | mannosylinositol phosphorylceramide D (C26) (s_1144) <-> mannosylinositol phosphorylceramide D (C26) (s_1143) | cytoplasm | - | - | -

Subsystem: Transport [er, g]